One subsystem of AGORA2 Enterococcus faecium UAA725, a genome-scale metabolic model of Enterococcus faecium UAA725, version 2.01: 101 reactions and 6 genes.

1. 2-methylpropionyl-ACPmalonyl-[acyl-carrier-protein] C-acyltransferase (decarboxylating), EC 2.3.1.41
   2-methylpropionyl-ACP,isobutyryl-ACP + proton + Malonyl-[acyl-carrier protein] -> 4-methyl-3-oxo-pentanoyl-ACP + acyl carrier protein + Carbon dioxide  (cytosol)
   Genes: SKK_RS13080 and SKK_RS13100
   MetaNetX MNXR47568

2. 4-methyl-3-oxo-pentanoyl-ACPNADP+ oxidoreductase, EC 1.1.1.100
   4-methyl-3-oxo-pentanoyl-ACP + proton + Nicotinamide adenine dinucleotide phosphate - reduced <-> 4-methyl-3-hydroxy-pentanoyl-ACP + Nicotinamide adenine dinucleotide phosphate  (cytosol)
   Genes: SKK_RS13095 or SKK_RS09125
   MetaNetX MNXR27684

3. 3-methylbutanoyl-ACPmalonyl-[acyl-carrier-protein] C-acyltransferase (decarboxylating), EC 2.3.1.41
   3-methylbutanoyl-ACP,isovaleryl-ACP + proton + Malonyl-[acyl-carrier protein] -> 5-methyl-3-oxo-hexanoyl-ACP + acyl carrier protein + Carbon dioxide  (cytosol)
   Genes: SKK_RS13100 and SKK_RS13080
   MetaNetX MNXR47561

4. 5-methyl-3-oxo-hexanoyl-ACPNADP+ oxidoreductase, EC 1.1.1.100
   5-methyl-3-oxo-hexanoyl-ACP + proton + Nicotinamide adenine dinucleotide phosphate - reduced <-> 5-methyl-3-hydroxy-hexanoyl-ACP + Nicotinamide adenine dinucleotide phosphate  (cytosol)
   Genes: SKK_RS13095 or SKK_RS09125
   MetaNetX MNXR27659

5. 5-methyl-3-hydroxy-hexanoyl-ACP hydro-lyase, EC 4.2.1.59
   5-methyl-3-hydroxy-hexanoyl-ACP -> 5-methyl-trans-hex-2-enoyl-ACP + Water  (cytosol)
   MetaNetX MNXR27660

6. 5-methyl-trans-hex-2-enoyl-ACPNAD+ oxidoreductase (A-specific), EC 1.3.1.9
   5-methyl-trans-hex-2-enoyl-ACP + proton + Nicotinamide adenine dinucleotide - reduced -> 5-methyl-hexanoyl-ACP + Nicotinamide adenine dinucleotide  (cytosol)
   Genes: SKK_RS05695
   MetaNetX MNXR27713

7. 5-methyl-hexanoyl-ACPmalonyl-[acyl-carrier-protein] C-acyltransferase (decarboxylating), EC 2.3.1.41
   5-methyl-hexanoyl-ACP + proton + Malonyl-[acyl-carrier protein] -> 7-methyl-3-oxo-octanoyl-ACP + acyl carrier protein + Carbon dioxide  (cytosol)
   Genes: SKK_RS13080 and SKK_RS13100
   MetaNetX MNXR47562

8. 7-methyl-3-oxo-octanoyl-ACPNADP+ oxidoreductase, EC 1.1.1.100
   7-methyl-3-oxo-octanoyl-ACP + proton + Nicotinamide adenine dinucleotide phosphate - reduced <-> 7-methyl-3-hydroxy-octanoyl-ACP + Nicotinamide adenine dinucleotide phosphate  (cytosol)
   Genes: SKK_RS13095 or SKK_RS09125
   MetaNetX MNXR27663

9. 7-methyl-3-hydroxy-octanoyl-ACP hydro-lyase, EC 4.2.1.59
   7-methyl-3-hydroxy-octanoyl-ACP -> 7-methyl-trans-oct-2-enoyl-ACP + Water  (cytosol)
   MetaNetX MNXR27664

10. 7-methyl-trans-oct-2-enoyl-ACPNAD+ oxidoreductase (A-specific), EC 1.3.1.9
   7-methyl-trans-oct-2-enoyl-ACP + proton + Nicotinamide adenine dinucleotide - reduced -> 7-methyl-octanoyl-ACP + Nicotinamide adenine dinucleotide  (cytosol)
   Genes: SKK_RS05695
   MetaNetX MNXR27714

11. 7-methyl-octanoyl-ACPmalonyl-[acyl-carrier-protein] C-acyltransferase (decarboxylating), EC 2.3.1.41
   7-methyl-octanoyl-ACP + proton + Malonyl-[acyl-carrier protein] -> 9-methyl-3-oxo-decanoyl-ACP + acyl carrier protein + Carbon dioxide  (cytosol)
   Genes: SKK_RS13080 and SKK_RS13100
   MetaNetX MNXR47563

12. 9-methyl-3-oxo-decanoyl-ACPNADP+ oxidoreductase, EC 1.1.1.100
   9-methyl-3-oxo-decanoyl-ACP + proton + Nicotinamide adenine dinucleotide phosphate - reduced <-> 9-methyl-3-hydroxy-decanoyl-ACP + Nicotinamide adenine dinucleotide phosphate  (cytosol)
   Genes: SKK_RS13095 or SKK_RS09125
   MetaNetX MNXR27667

13. 9-methyl-3-hydroxy-decanoyl-ACP hydro-lyase, EC 4.2.1.59
   9-methyl-3-hydroxy-decanoyl-ACP -> 9-methyl-trans-dec-2-enoyl-ACP + Water  (cytosol)
   MetaNetX MNXR27668

14. 9-methyl-trans-dec-2-enoyl-ACPNAD+ oxidoreductase (A-specific), EC 1.3.1.9
   9-methyl-trans-dec-2-enoyl-ACP + proton + Nicotinamide adenine dinucleotide - reduced -> 9-methyl-decanoyl-ACP + Nicotinamide adenine dinucleotide  (cytosol)
   Genes: SKK_RS05695
   MetaNetX MNXR27715

15. 9-methyl-decanoyl-ACPmalonyl-[acyl-carrier-protein] C-acyltransferase (decarboxylating), EC 2.3.1.41
   9-methyl-decanoyl-ACP + proton + Malonyl-[acyl-carrier protein] -> 11-methyl-3-oxo-dodecanoyl-ACP + acyl carrier protein + Carbon dioxide  (cytosol)
   Genes: SKK_RS13080 and SKK_RS13100
   MetaNetX MNXR47564

16. 11-methyl-3-oxo-dodecanoyl-ACPNADP+ oxidoreductase, EC 1.1.1.100
   11-methyl-3-oxo-dodecanoyl-ACP + proton + Nicotinamide adenine dinucleotide phosphate - reduced <-> 11-methyl-3-hydroxy-dodecanoyl-ACP + Nicotinamide adenine dinucleotide phosphate  (cytosol)
   Genes: SKK_RS13095 or SKK_RS09125
   MetaNetX MNXR27671

17. 11-methyl-3-hydroxy-dodecanoyl-ACP hydro-lyase, EC 4.2.1.59
   11-methyl-3-hydroxy-dodecanoyl-ACP -> 11-methyl-trans-dodec-2-enoyl-ACP + Water  (cytosol)
   MetaNetX MNXR27672

18. 11-methyl-trans-dodec-2-enoyl-ACPNAD+ oxidoreductase (A-specific), EC 1.3.1.9
   11-methyl-trans-dodec-2-enoyl-ACP + proton + Nicotinamide adenine dinucleotide - reduced -> 11-methyl-dodecanoyl-ACP + Nicotinamide adenine dinucleotide  (cytosol)
   Genes: SKK_RS05695
   MetaNetX MNXR27716

19. 11-methyl-dodecanoyl-ACPmalonyl-[acyl-carrier-protein] C-acyltransferase (decarboxylating), EC 2.3.1.41
   11-methyl-dodecanoyl-ACP + proton + Malonyl-[acyl-carrier protein] -> 13-methyl-3-oxo-tetra-decanoyl-ACP + acyl carrier protein + Carbon dioxide  (cytosol)
   Genes: SKK_RS13100 and SKK_RS13080
   MetaNetX MNXR47565

20. 13-methyl-3-oxo-tetra-decanoyl-ACPNADP+ oxidoreductase, EC 1.1.1.100
   13-methyl-3-oxo-tetra-decanoyl-ACP + proton + Nicotinamide adenine dinucleotide phosphate - reduced <-> 13-methyl-3-hydroxy-tetra-decanoyl-ACP + Nicotinamide adenine dinucleotide phosphate  (cytosol)
   Genes: SKK_RS13095 or SKK_RS09125
   MetaNetX MNXR27675

21. 13-methyl-3-hydroxy-tetra-decanoyl-ACP hydro-lyase, EC 4.2.1.59
   13-methyl-3-hydroxy-tetra-decanoyl-ACP -> 13-methyl-trans-tetra-dec-2-enoyl-ACP + Water  (cytosol)
   MetaNetX MNXR27676

22. 13-methyl-trans-tetra-dec-2-enoyl-ACPNAD+ oxidoreductase (A-specific), EC 1.3.1.9
   13-methyl-trans-tetra-dec-2-enoyl-ACP + proton + Nicotinamide adenine dinucleotide - reduced -> 13-methyl-tetra-decanoyl-ACP + Nicotinamide adenine dinucleotide  (cytosol)
   Genes: SKK_RS05695
   MetaNetX MNXR27717

23. 13-methyl-tetra-decanoyl-ACPmalonyl-[acyl-carrier-protein] C-acyltransferase (decarboxylating), EC 2.3.1.41
   13-methyl-tetra-decanoyl-ACP + proton + Malonyl-[acyl-carrier protein] -> 15-methyl-3-oxo-hexa-decanoyl-ACP + acyl carrier protein + Carbon dioxide  (cytosol)
   Genes: SKK_RS13080 and SKK_RS13100
   MetaNetX MNXR47566

24. 15-methyl-3-oxo-hexa-decanoyl-ACPNADP+ oxidoreductase, EC 1.1.1.100
   15-methyl-3-oxo-hexa-decanoyl-ACP + proton + Nicotinamide adenine dinucleotide phosphate - reduced <-> 15-methyl-3-hydroxy-hexa-decanoyl-ACP + Nicotinamide adenine dinucleotide phosphate  (cytosol)
   Genes: SKK_RS13095 or SKK_RS09125
   MetaNetX MNXR27679

25. 15-methyl-3-hydroxy-hexa-decanoyl-ACP hydro-lyase, EC 4.2.1.59
   15-methyl-3-hydroxy-hexa-decanoyl-ACP -> 15-methyl-trans-hexa-dec-2-enoyl-ACP + Water  (cytosol)
   MetaNetX MNXR27680

26. 15-methyl-trans-hexa-dec-2-enoyl-ACPNAD+ oxidoreductase (A-specific), EC 1.3.1.9
   15-methyl-trans-hexa-dec-2-enoyl-ACP + proton + Nicotinamide adenine dinucleotide - reduced -> 15-methyl-hexa-decanoyl-ACP + Nicotinamide adenine dinucleotide  (cytosol)
   Genes: SKK_RS05695
   MetaNetX MNXR27718

27. 4-methyl-3-oxo-hexanoyl-ACPmalonyl-[acyl-carrier-protein] C-acyltransferase (decarboxylating), EC 2.3.1.41
   2-methylbutanoyl-ACP,2-methylbutyryl-ACP + proton + Malonyl-[acyl-carrier protein] -> 4-methyl-3-oxo-hexanoyl-ACP + acyl carrier protein + Carbon dioxide  (cytosol)
   Genes: SKK_RS13080 and SKK_RS13100
   MetaNetX MNXR47554

28. 4-methyl-3-oxo-hexanoyl-ACPNADP+ oxidoreductase, EC 1.1.1.100
   4-methyl-3-oxo-hexanoyl-ACP + proton + Nicotinamide adenine dinucleotide phosphate - reduced <-> 4-methyl-3-hydroxy-hexanoyl-ACP + Nicotinamide adenine dinucleotide phosphate  (cytosol)
   Genes: SKK_RS09125 or SKK_RS13095
   MetaNetX MNXR27634

29. 4-methyl-3-hydroxy-hexanoyl-ACP hydro-lyase, EC 4.2.1.59
   4-methyl-3-hydroxy-hexanoyl-ACP -> 4-methyl-trans-hex-2-enoyl-ACP + Water  (cytosol)
   MetaNetX MNXR27635

30. 4-methyl-trans-hex-2-enoyl-ACPNAD+ oxidoreductase (A-specific), EC 1.3.1.9
   4-methyl-trans-hex-2-enoyl-ACP + proton + Nicotinamide adenine dinucleotide - reduced -> 4-methyl-hexanoyl-ACP + Nicotinamide adenine dinucleotide  (cytosol)
   Genes: SKK_RS05695
   MetaNetX MNXR27707

31. 4-methyl-hexanoyl-ACPmalonyl-[acyl-carrier-protein] C-acyltransferase (decarboxylating), EC 2.3.1.41
   4-methyl-hexanoyl-ACP + proton + Malonyl-[acyl-carrier protein] -> 6-methyl-3-oxo-octanoyl-ACP + acyl carrier protein + Carbon dioxide  (cytosol)
   Genes: SKK_RS13080 and SKK_RS13100
   MetaNetX MNXR47555

32. 6-methyl-3-oxo-octanoyl-ACPNADP+ oxidoreductase, EC 1.1.1.100
   6-methyl-3-oxo-octanoyl-ACP + proton + Nicotinamide adenine dinucleotide phosphate - reduced <-> 6-methyl-3-hydroxy-octanoyl-ACP + Nicotinamide adenine dinucleotide phosphate  (cytosol)
   Genes: SKK_RS09125 or SKK_RS13095
   MetaNetX MNXR27638

33. 6-methyl-3-hydroxy-octanoyl-ACP hydro-lyase, EC 4.2.1.59
   6-methyl-3-hydroxy-octanoyl-ACP -> 6-methyl-trans-oct-2-enoyl-ACP + Water  (cytosol)
   MetaNetX MNXR27639

34. 6-methyl-trans-oct-2-enoyl-ACPNAD+ oxidoreductase (A-specific), EC 1.3.1.9
   6-methyl-trans-oct-2-enoyl-ACP + proton + Nicotinamide adenine dinucleotide - reduced -> 6-methyl-octanoyl-ACP + Nicotinamide adenine dinucleotide  (cytosol)
   Genes: SKK_RS05695
   MetaNetX MNXR27708

35. 6-methyl-octanoyl-ACPmalonyl-[acyl-carrier-protein] C-acyltransferase (decarboxylating), EC 2.3.1.41
   6-methyl-octanoyl-ACP + proton + Malonyl-[acyl-carrier protein] -> 8-methyl-3-oxo-decanoyl-ACP + acyl carrier protein + Carbon dioxide  (cytosol)
   Genes: SKK_RS13080 and SKK_RS13100
   MetaNetX MNXR47556

36. 8-methyl-3-oxo-decanoyl-ACPNADP+ oxidoreductase, EC 1.1.1.100
   8-methyl-3-oxo-decanoyl-ACP + proton + Nicotinamide adenine dinucleotide phosphate - reduced <-> 8-methyl-3-hydroxy-decanoyl-ACP + Nicotinamide adenine dinucleotide phosphate  (cytosol)
   Genes: SKK_RS13095 or SKK_RS09125
   MetaNetX MNXR27642

37. 8-methyl-3-hydroxy-decanoyl-ACP hydro-lyase, EC 4.2.1.59
   8-methyl-3-hydroxy-decanoyl-ACP -> 8-methyl-trans-dec-2-enoyl-ACP + Water  (cytosol)
   MetaNetX MNXR27643

38. 8-methyl-trans-dec-2-enoyl-ACPNAD+ oxidoreductase (A-specific), EC 1.3.1.9
   8-methyl-trans-dec-2-enoyl-ACP + proton + Nicotinamide adenine dinucleotide - reduced -> 8-methyl-decanoyl-ACP + Nicotinamide adenine dinucleotide  (cytosol)
   Genes: SKK_RS05695
   MetaNetX MNXR27709

39. 8-methyl-decanoyl-ACPmalonyl-[acyl-carrier-protein] C-acyltransferase (decarboxylating), EC 2.3.1.41
   8-methyl-decanoyl-ACP + proton + Malonyl-[acyl-carrier protein] -> 10-methyl-3-oxo-dodecanoyl-ACP + acyl carrier protein + Carbon dioxide  (cytosol)
   Genes: SKK_RS13100 and SKK_RS13080
   MetaNetX MNXR47557

40. 10-methyl-3-oxo-dodecanoyl-ACPNADP+ oxidoreductase, EC 1.1.1.100
   10-methyl-3-oxo-dodecanoyl-ACP + proton + Nicotinamide adenine dinucleotide phosphate - reduced <-> 10-methyl-3-hydroxy-dodecanoyl-ACP + Nicotinamide adenine dinucleotide phosphate  (cytosol)
   Genes: SKK_RS13095 or SKK_RS09125
   MetaNetX MNXR27646

41. 10-methyl-3-hydroxy-dodecanoyl-ACP hydro-lyase, EC 4.2.1.59
   10-methyl-3-hydroxy-dodecanoyl-ACP -> 10-methyl-trans-dodec-2-enoyl-ACP + Water  (cytosol)
   MetaNetX MNXR27647

42. 10-methyl-trans-dodec-2-enoyl-ACPNAD+ oxidoreductase (A-specific), EC 1.3.1.9
   10-methyl-trans-dodec-2-enoyl-ACP + proton + Nicotinamide adenine dinucleotide - reduced -> 10-methyl-dodecanoyl-ACP + Nicotinamide adenine dinucleotide  (cytosol)
   Genes: SKK_RS05695
   MetaNetX MNXR27710

43. 10-methyl-dodecanoyl-ACPmalonyl-[acyl-carrier-protein] C-acyltransferase (decarboxylating), EC 2.3.1.41
   10-methyl-dodecanoyl-ACP + proton + Malonyl-[acyl-carrier protein] -> 12-methyl-3-oxo-tetra-decanoyl-ACP + acyl carrier protein + Carbon dioxide  (cytosol)
   Genes: SKK_RS13100 and SKK_RS13080
   MetaNetX MNXR47558

44. 12-methyl-3-oxo-tetra-decanoyl-ACPNADP+ oxidoreductase, EC 1.1.1.100
   12-methyl-3-oxo-tetra-decanoyl-ACP + proton + Nicotinamide adenine dinucleotide phosphate - reduced <-> 12-methyl-3-hydroxy-tetra-decanoyl-ACP + Nicotinamide adenine dinucleotide phosphate  (cytosol)
   Genes: SKK_RS09125 or SKK_RS13095
   MetaNetX MNXR27650

45. 12-methyl-3-hydroxy-tetra-decanoyl-ACP hydro-lyase, EC 4.2.1.59
   12-methyl-3-hydroxy-tetra-decanoyl-ACP -> 12-methyl-trans-tetra-dec-2-enoyl-ACP + Water  (cytosol)
   MetaNetX MNXR27651

46. 12-methyl-trans-tetra-dec-2-enoyl-ACPNAD+ oxidoreductase (A-specific), EC 1.3.1.9
   12-methyl-trans-tetra-dec-2-enoyl-ACP + proton + Nicotinamide adenine dinucleotide - reduced -> 12-methyl-tetra-decanoyl-ACP + Nicotinamide adenine dinucleotide  (cytosol)
   Genes: SKK_RS05695
   MetaNetX MNXR27711

47. 12-methyl-tetra-decanoyl-ACPmalonyl-[acyl-carrier-protein] C-acyltransferase (decarboxylating), EC 2.3.1.41
   12-methyl-tetra-decanoyl-ACP + proton + Malonyl-[acyl-carrier protein] -> 14-methyl-3-oxo-hexa-decanoyl-ACP + acyl carrier protein + Carbon dioxide  (cytosol)
   Genes: SKK_RS13080 and SKK_RS13100
   MetaNetX MNXR47559

48. 14-methyl-3-oxo-hexa-decanoyl-ACPNADP+ oxidoreductase, EC 1.1.1.100
   14-methyl-3-oxo-hexa-decanoyl-ACP + proton + Nicotinamide adenine dinucleotide phosphate - reduced <-> 14-methyl-3-hydroxy-hexa-decanoyl-ACP + Nicotinamide adenine dinucleotide phosphate  (cytosol)
   Genes: SKK_RS09125 or SKK_RS13095
   MetaNetX MNXR27654

49. 14-methyl-3-hydroxy-hexa-decanoyl-ACP hydro-lyase, EC 4.2.1.59
   14-methyl-3-hydroxy-hexa-decanoyl-ACP -> 14-methyl-trans-hexa-dec-2-enoyl-ACP + Water  (cytosol)
   MetaNetX MNXR27655

50. 14-methyl-trans-hexa-dec-2-enoyl-ACPNAD+ oxidoreductase (A-specific), EC 1.3.1.9
   14-methyl-trans-hexa-dec-2-enoyl-ACP + proton + Nicotinamide adenine dinucleotide - reduced -> 14-methyl-hexa-decanoyl-ACP + Nicotinamide adenine dinucleotide  (cytosol)
   Genes: SKK_RS05695
   MetaNetX MNXR27712

51. enoyl-[acyl-carrier-protein] reductase (NADH) (n-C10:0), EC 1.3.1.9
   proton + Nicotinamide adenine dinucleotide - reduced + trans-Dec-2-enoyl-[acyl-carrier protein] -> Decanoyl-ACP (n-C10:0ACP) + Nicotinamide adenine dinucleotide  (cytosol)
   Genes: SKK_RS05695
   MetaNetX MNXR68768

52. 3-oxoacyl-[acyl-carrier-protein] synthase (n-C12:0), EC 2.3.1.41
   Decanoyl-ACP (n-C10:0ACP) + proton + Malonyl-[acyl-carrier protein] -> 3-Oxododecanoyl-[acyl-carrier protein] + acyl carrier protein + Carbon dioxide  (cytosol)
   Genes: SKK_RS13100 and SKK_RS13080
   MetaNetX MNXR81381

53. 3-oxoacyl-[acyl-carrier-protein] reductase (n-C12:0), EC 1.1.1.100
   3-Oxododecanoyl-[acyl-carrier protein] + proton + Nicotinamide adenine dinucleotide phosphate - reduced <-> (R)-3-Hydroxydodecanoyl-[acyl-carrier protein] + Nicotinamide adenine dinucleotide phosphate  (cytosol)
   Genes: SKK_RS13095 or SKK_RS09125
   MetaNetX MNXR68184

54. 10-methyl-trans-undec-2-enoyl-ACPNAD+ oxidoreductase (A-specific), EC 1.3.1.9
   10-methyl-trans-undec-2-enoyl-ACP + proton + Nicotinamide adenine dinucleotide - reduced -> 10-methyl-undecanoyl-ACP + Nicotinamide adenine dinucleotide  (cytosol)
   Genes: SKK_RS05695
   MetaNetX MNXR27722

55. 10-methyl-undecanoyl-ACPmalonyl-[acyl-carrier-protein] C-acyltransferase (decarboxylating), EC 2.3.1.41
   10-methyl-undecanoyl-ACP + proton + Malonyl-[acyl-carrier protein] -> 12-methyl-3-oxo-tridecanoyl-ACP + acyl carrier protein + Carbon dioxide  (cytosol)
   Genes: SKK_RS13100 and SKK_RS13080
   MetaNetX MNXR47572

56. 12-methyl-3-oxo-tridecanoyl-ACPNADP+ oxidoreductase, EC 1.1.1.100
   12-methyl-3-oxo-tridecanoyl-ACP + proton + Nicotinamide adenine dinucleotide phosphate - reduced <-> 12-methyl-3-hydroxy-tridecanoyl-ACP + Nicotinamide adenine dinucleotide phosphate  (cytosol)
   Genes: SKK_RS09125 or SKK_RS13095
   MetaNetX MNXR27700

57. enoyl-[acyl-carrier-protein] reductase (NADH) (n-C12:0), EC 1.3.1.9
   proton + Nicotinamide adenine dinucleotide - reduced + trans-Dodec-2-enoyl-[acyl-carrier protein] -> Dodecanoyl-ACP (n-C12:0ACP) + Nicotinamide adenine dinucleotide  (cytosol)
   Genes: SKK_RS05695
   MetaNetX MNXR68770

58. 3-oxoacyl-[acyl-carrier-protein] synthase (n-C14:0), EC 2.3.1.41
   Dodecanoyl-ACP (n-C12:0ACP) + proton + Malonyl-[acyl-carrier protein] -> 3-Oxotetradecanoyl-[acyl-carrier protein] + acyl carrier protein + Carbon dioxide  (cytosol)
   Genes: SKK_RS13080 and SKK_RS13100
   MetaNetX MNXR81382

59. 3-oxoacyl-[acyl-carrier-protein] reductase (n-C14:0), EC 1.1.1.100
   3-Oxotetradecanoyl-[acyl-carrier protein] + proton + Nicotinamide adenine dinucleotide phosphate - reduced <-> (R)-3-Hydroxytetradecanoyl-[acyl-carrier protein] + Nicotinamide adenine dinucleotide phosphate  (cytosol)
   Genes: SKK_RS09125 or SKK_RS13095
   MetaNetX MNXR68185

60. 12-methyl-trans-tridec-2-enoyl-ACPNAD+ oxidoreductase (A-specific), EC 1.3.1.9
   12-methyl-trans-tridec-2-enoyl-ACP + proton + Nicotinamide adenine dinucleotide - reduced -> 12-methyl-tridecanoyl-ACP + Nicotinamide adenine dinucleotide  (cytosol)
   Genes: SKK_RS05695
   MetaNetX MNXR27723

61. 12-methyl-tridecanoyl-ACPmalonyl-[acyl-carrier-protein] C-acyltransferase (decarboxylating), EC 2.3.1.41
   12-methyl-tridecanoyl-ACP + proton + Malonyl-[acyl-carrier protein] -> 14-methyl-3-oxo-pentadecanoyl-ACP + acyl carrier protein + Carbon dioxide  (cytosol)
   Genes: SKK_RS13080 and SKK_RS13100
   MetaNetX MNXR47573

62. 14-methyl-3-oxo-pentadecanoyl-ACPNADP+ oxidoreductase, EC 1.1.1.100
   14-methyl-3-oxo-pentadecanoyl-ACP + proton + Nicotinamide adenine dinucleotide phosphate - reduced <-> 14-methyl-3-hydroxy-pentadecanoyl-ACP + Nicotinamide adenine dinucleotide phosphate  (cytosol)
   Genes: SKK_RS13095 or SKK_RS09125
   MetaNetX MNXR27704

63. enoyl-[acyl-carrier-protein] reductase (NADH) (n-C14:0), EC 1.3.1.9
   proton + Nicotinamide adenine dinucleotide - reduced + trans-Tetradec-2-enoyl-[acyl-carrier protein] -> Myristoyl-ACP (n-C14:0ACP) + Nicotinamide adenine dinucleotide  (cytosol)
   Genes: SKK_RS05695
   MetaNetX MNXR68773

64. 3-oxoacyl-[acyl-carrier-protein] synthase (n-C16:0), EC 2.3.1.41
   proton + Malonyl-[acyl-carrier protein] + Myristoyl-ACP (n-C14:0ACP) -> 3-Oxohexadecanoyl-[acyl-carrier protein] + acyl carrier protein + Carbon dioxide  (cytosol)
   Genes: SKK_RS13100 and SKK_RS13080
   MetaNetX MNXR81383

65. 3-oxoacyl-[acyl-carrier-protein] reductase (n-C16:0), EC 1.1.1.100
   3-Oxohexadecanoyl-[acyl-carrier protein] + proton + Nicotinamide adenine dinucleotide phosphate - reduced <-> R-3-hydroxypalmitoyl-[acyl-carrier protein] + Nicotinamide adenine dinucleotide phosphate  (cytosol)
   Genes: SKK_RS13095 or SKK_RS09125
   MetaNetX MNXR68186

66. 14-methyl-trans-pentadec-2-enoyl-ACPNAD+ oxidoreductase (A-specific), EC 1.3.1.9
   14-methyl-trans-pentadec-2-enoyl-ACP + proton + Nicotinamide adenine dinucleotide - reduced -> 14-methyl-pentadecanoyl-ACP + Nicotinamide adenine dinucleotide  (cytosol)
   Genes: SKK_RS05695
   MetaNetX MNXR27724

67. enoyl-[acyl-carrier-protein] reductase (NADH) (n-C16:0), EC 1.3.1.9
   proton + Nicotinamide adenine dinucleotide - reduced + trans-Hexadec-2-enoyl-[acyl-carrier protein] -> Nicotinamide adenine dinucleotide + Palmitoyl-ACP (n-C16:0ACP)  (cytosol)
   Genes: SKK_RS05695
   MetaNetX MNXR74372

68. 3-oxoacyl-[acyl-carrier-protein] synthase (n-C18:0), EC 2.3.1.41
   proton + Malonyl-[acyl-carrier protein] + Palmitoyl-ACP (n-C16:0ACP) -> 3-Oxooctadecanoyl-[acyl-carrier protein] + acyl carrier protein + Carbon dioxide  (cytosol)
   Genes: SKK_RS13080 and SKK_RS13100
   MetaNetX MNXR79893

69. 3-oxoacyl-[acyl-carrier-protein] reductase (n-C18:0), EC 1.1.1.100
   3-Oxooctadecanoyl-[acyl-carrier protein] + proton + Nicotinamide adenine dinucleotide phosphate - reduced <-> (R)-3-Hydroxyoctadecanoyl-[acyl-carrier protein] + Nicotinamide adenine dinucleotide phosphate  (cytosol)
   Genes: SKK_RS09125 or SKK_RS13095
   MetaNetX MNXR27735

70. enoyl-[acyl-carrier-protein] reductase (NADH) (n-C18:0), EC 1.3.1.9
   proton + Nicotinamide adenine dinucleotide - reduced + trans-octadec-2-enoyl-[acyl-carrier protein] -> Nicotinamide adenine dinucleotide + Octadecanoyl-ACP (n-C18:0ACP)  (cytosol)
   Genes: SKK_RS05695
   MetaNetX MNXR27738

71. enoyl-[acyl-carrier-protein] reductase (NADH) (n-C4:0), EC 1.3.1.9
   But-2-enoyl-[acyl-carrier protein] + proton + Nicotinamide adenine dinucleotide - reduced -> Butyryl-ACP (n-C4:0ACP) + Nicotinamide adenine dinucleotide  (cytosol)
   Genes: SKK_RS05695

72. 3-oxoacyl-[acyl-carrier-protein] synthase (n-C6:0), EC 2.3.1.41
   Butyryl-ACP (n-C4:0ACP) + proton + Malonyl-[acyl-carrier protein] -> 3-Oxohexanoyl-[acyl-carrier protein] + acyl carrier protein + Carbon dioxide  (cytosol)
   Genes: SKK_RS13080 and SKK_RS13100
   MetaNetX MNXR81385

73. 3-oxoacyl-[acyl-carrier-protein] reductase (n-C6:0), EC 1.1.1.100
   3-Oxohexanoyl-[acyl-carrier protein] + proton + Nicotinamide adenine dinucleotide phosphate - reduced <-> (R)-3-Hydroxyhexanoyl-[acyl-carrier protein] + Nicotinamide adenine dinucleotide phosphate  (cytosol)
   Genes: SKK_RS13095 or SKK_RS09125
   MetaNetX MNXR68190

74. 4-methyl-trans-pent-2-enoyl-ACPNAD+ oxidoreductase (A-specific), EC 1.3.1.9
   4-methyl-trans-pent-2-enoyl-ACP + proton + Nicotinamide adenine dinucleotide - reduced -> 4-methyl-pentanoyl-ACP + Nicotinamide adenine dinucleotide  (cytosol)
   Genes: SKK_RS05695
   MetaNetX MNXR27719

75. 4-methyl-pentanoyl-ACPmalonyl-[acyl-carrier-protein] C-acyltransferase (decarboxylating), EC 2.3.1.41
   4-methyl-pentanoyl-ACP + proton + Malonyl-[acyl-carrier protein] -> 6-methyl-3-oxo-heptanoyl-ACP + acyl carrier protein + Carbon dioxide  (cytosol)
   Genes: SKK_RS13100 and SKK_RS13080
   MetaNetX MNXR47569

76. 6-methyl-3-oxo-heptanoyl-ACPNADP+ oxidoreductase, EC 1.1.1.100
   6-methyl-3-oxo-heptanoyl-ACP + proton + Nicotinamide adenine dinucleotide phosphate - reduced <-> 6-methyl-3-hydroxy-heptanoyl-ACP + Nicotinamide adenine dinucleotide phosphate  (cytosol)
   Genes: SKK_RS09125 or SKK_RS13095
   MetaNetX MNXR27688

77. enoyl-[acyl-carrier-protein] reductase (NADH) (n-C6:0), EC 1.3.1.9
   proton + Nicotinamide adenine dinucleotide - reduced + trans-Hex-2-enoyl-[acyl-carrier protein] -> Hexanoyl-ACP (n-C6:0ACP) + Nicotinamide adenine dinucleotide  (cytosol)
   Genes: SKK_RS05695
   MetaNetX MNXR68780

78. 3-oxoacyl-[acyl-carrier-protein] synthase (n-C8:0), EC 2.3.1.41
   proton + Hexanoyl-ACP (n-C6:0ACP) + Malonyl-[acyl-carrier protein] -> 3-Oxooctanoyl-[acyl-carrier protein] + acyl carrier protein + Carbon dioxide  (cytosol)
   Genes: SKK_RS13100 and SKK_RS13080
   MetaNetX MNXR81386

79. 3-oxoacyl-[acyl-carrier-protein] reductase (n-C8:0), EC 1.1.1.100
   3-Oxooctanoyl-[acyl-carrier protein] + proton + Nicotinamide adenine dinucleotide phosphate - reduced <-> (R)-3-Hydroxyoctanoyl-[acyl-carrier protein] + Nicotinamide adenine dinucleotide phosphate  (cytosol)
   Genes: SKK_RS13095 or SKK_RS09125
   MetaNetX MNXR68191

80. 6-methyl-trans-hept-2-enoyl-ACPNAD+ oxidoreductase (A-specific), EC 1.3.1.9
   6-methyl-trans-hept-2-enoyl-ACP + proton + Nicotinamide adenine dinucleotide - reduced -> 6-methyl-heptanoyl-ACP + Nicotinamide adenine dinucleotide  (cytosol)
   Genes: SKK_RS05695
   MetaNetX MNXR27720

81. 6-methyl-heptanoyl-ACPmalonyl-[acyl-carrier-protein] C-acyltransferase (decarboxylating), EC 2.3.1.41
   6-methyl-heptanoyl-ACP + proton + Malonyl-[acyl-carrier protein] -> 8-methyl-3-oxo-nonanoyl-ACP + acyl carrier protein + Carbon dioxide  (cytosol)
   Genes: SKK_RS13080 and SKK_RS13100
   MetaNetX MNXR47570

82. 8-methyl-3-oxo-nonanoyl-ACPNADP+ oxidoreductase, EC 1.1.1.100
   8-methyl-3-oxo-nonanoyl-ACP + proton + Nicotinamide adenine dinucleotide phosphate - reduced <-> 8-methyl-3-hydroxy-nonanoyl-ACP + Nicotinamide adenine dinucleotide phosphate  (cytosol)
   Genes: SKK_RS09125 or SKK_RS13095
   MetaNetX MNXR27692

83. enoyl-[acyl-carrier-protein] reductase (NADH) (n-C8:0), EC 1.3.1.9
   proton + Nicotinamide adenine dinucleotide - reduced + trans-Oct-2-enoyl-[acyl-carrier protein] -> Nicotinamide adenine dinucleotide + Octanoyl-ACP (n-C8:0ACP)  (cytosol)
   Genes: SKK_RS05695
   MetaNetX MNXR68782

84. 3-oxoacyl-[acyl-carrier-protein] synthase (n-C10:0), EC 2.3.1.41
   proton + Malonyl-[acyl-carrier protein] + Octanoyl-ACP (n-C8:0ACP) -> 3-Oxodecanoyl-[acyl-carrier protein] + acyl carrier protein + Carbon dioxide  (cytosol)
   Genes: SKK_RS13100 and SKK_RS13080
   MetaNetX MNXR81380

85. 3-oxoacyl-[acyl-carrier-protein] reductase (n-C10:0), EC 1.1.1.100
   3-Oxodecanoyl-[acyl-carrier protein] + proton + Nicotinamide adenine dinucleotide phosphate - reduced <-> (R)-3-Hydroxydecanoyl-[acyl-carrier protein] + Nicotinamide adenine dinucleotide phosphate  (cytosol)
   Genes: SKK_RS13095 or SKK_RS09125
   MetaNetX MNXR68183

86. 8-methyl-trans-non-2-enoyl-ACPNAD+ oxidoreductase (A-specific), EC 1.3.1.9
   8-methyl-trans-non-2-enoyl-ACP + proton + Nicotinamide adenine dinucleotide - reduced -> 8-methyl-nonanoyl-ACP + Nicotinamide adenine dinucleotide  (cytosol)
   Genes: SKK_RS05695
   MetaNetX MNXR27721

87. 8-methyl-nonanoyl-ACPmalonyl-[acyl-carrier-protein] C-acyltransferase (decarboxylating), EC 2.3.1.41
   8-methyl-nonanoyl-ACP + proton + Malonyl-[acyl-carrier protein] -> 10-methyl-3-oxo-undecanoyl-ACP + acyl carrier protein + Carbon dioxide  (cytosol)
   Genes: SKK_RS13100 and SKK_RS13080
   MetaNetX MNXR47571

88. 10-methyl-3-oxo-undecanoyl-ACPNADP+ oxidoreductase, EC 1.1.1.100
   10-methyl-3-oxo-undecanoyl-ACP + proton + Nicotinamide adenine dinucleotide phosphate - reduced <-> 10-methyl-3-hydroxy-undecanoyl-ACP + Nicotinamide adenine dinucleotide phosphate  (cytosol)
   Genes: SKK_RS09125 or SKK_RS13095
   MetaNetX MNXR27696

89. Fatty-Acid- Coenzyme A Ligase (Tetradecanoate), EC 6.2.1.3
   ATP + Coenzyme A + tetradecanoate (n-C14:0) -> AMP + Diphosphate + Tetradecanoyl-CoA (n-C14:0CoA)  (cytosol)
   Genes: SKK_RS06205

90. C160 Fatty Acid Activation, EC 6.2.1.3
   ATP + Coenzyme A + Hexadecanoate (n-C16:0) -> AMP + Palmitoyl-CoA (n-C16:0CoA) + Diphosphate  (cytosol)
   Genes: SKK_RS06205

91. Fatty-Acid- Coenzyme A Ligase (Hexadecenoate)
   ATP + Coenzyme A + Hexadecenoate (n-C16:1) <-> AMP + Hexadecenoyl-CoA (n-C16:1CoA) + Diphosphate  (cytosol)
   Genes: SKK_RS06205
   MetaNetX MNXR99156

92. C180 Fatty Acid Activation, EC 6.2.1.3
   ATP + Coenzyme A + octadecanoate (n-C18:0) -> AMP + Diphosphate + Stearoyl-CoA (n-C18:0CoA)  (cytosol)
   Genes: SKK_RS06205

93. C181 Fatty Acid Activation, EC 6.2.1.3
   ATP + Coenzyme A + octadecenoate (n-C18:1) -> AMP + Octadecenoyl-CoA (n-C18:1CoA) + Diphosphate  (cytosol)
   Genes: SKK_RS06205

94. fatty-acid--CoA ligase (ANTEISO15), EC 6.2.1.3
   ATP + Coenzyme A + Fatty acid (Anteiso-C15:0) <-> fa4coa,Anteiso-C15:0 CoA Anteisopentadecanoyl-CoA + AMP + Diphosphate  (cytosol)
   Genes: SKK_RS06205
   MetaNetX MNXR27602

95. fatty-acid--CoA ligase (ANTEISO17), EC 6.2.1.3
   ATP + Coenzyme A + Fatty acid (Anteiso-C17:0) <-> fa12coa,Anteiso-C17:0 CoA Anteisoheptadecanoyl-CoA + AMP + Diphosphate  (cytosol)
   Genes: SKK_RS06205
   MetaNetX MNXR27605

96. fatty-acid--CoA ligase (ISO14), EC 6.2.1.3
   ATP + Coenzyme A + Fatty acid (Iso-C14:0) <-> AMP + fa1coa,Iso-C14:0 CoA Isotetradecanoyl-CoA + Diphosphate  (cytosol)
   Genes: SKK_RS06205
   MetaNetX MNXR27601

97. fatty-acid--CoA ligase (ISO15), EC 6.2.1.3
   ATP + Coenzyme A + Fatty acid (Iso-C15:0) <-> AMP + fa3coa,Iso-C15:0 CoA Isopentadecanoyl-CoA + Diphosphate  (cytosol)
   Genes: SKK_RS06205
   MetaNetX MNXR27603

98. fatty-acid--CoA ligase (ISO16), EC 6.2.1.3
   ATP + Coenzyme A + Fatty acid (iso-C16:0) <-> AMP + fa6coa,Iso-C16:0 CoA Isohexadecanoyl-CoA + Diphosphate  (cytosol)
   Genes: SKK_RS06205
   MetaNetX MNXR27604

99. fatty-acid--CoA ligase (ISO17), EC 6.2.1.3
   ATP + Coenzyme A + Fatty acid (Iso-C17:0) <-> AMP + fa11coa, Iso-C17:0 CoA Isoheptadecanoyl-CoA + Diphosphate  (cytosol)
   Genes: SKK_RS06205
   MetaNetX MNXR27606

100. beta-ketoacyl-ACP synthase, EC 2.3.1.41
   Acetyl-ACP + proton + Malonyl-[acyl-carrier protein] -> acyl carrier protein + Acetoacetyl-ACP + Carbon dioxide  (cytosol)
   Genes: SKK_RS13080 and SKK_RS13100
   MetaNetX MNXR83172

101. 3-oxoacyl-[acyl-carrier-protein] reductase (n-C4:0), EC 1.1.1.100
   Acetoacetyl-ACP + proton + Nicotinamide adenine dinucleotide phosphate - reduced <-> (3R)-3-Hydroxyacyl-[acyl-carrier protein] + Nicotinamide adenine dinucleotide phosphate  (cytosol)
   Genes: SKK_RS13095 or SKK_RS09125
   MetaNetX MNXR74285

Subsystem: Fatty acid synthesis